One subsystem of Photobacterium profundum SS9 (ModelSEED/ProjectNotebooks), a genome-scale metabolic model of Photobacterium profundum SS9: 25 reactions and 22 genes.
The model file names no subsystems; reactions are grouped by the subsystem or pathway that their identifiers have in BiGG, VMH, KEGG or MetaCyc, so a group may be only a fragment of its pathway.

1. (S)-4-Amino-5-oxopentanoate 4,5-aminomutase, EC 5.4.3.8
   5-Aminolevulinate <-> L-Glutamate1-semialdehyde  (cytosol)
   Genes: peg_2753

2. L-glutamate-semialdehyde: NADP+, EC 1.2.1.70
   NADPH + L-Glutamyl-tRNA-Glu + H+ <-> NADP + L-Glutamate1-semialdehyde + tRNA-Glu  (cytosol)
   Genes: peg_5111

3. L-Glutamate:tRNA(Glu) ligase (AMP-forming), EC 6.1.1.17, 6.1.1.24
   ATP + tRNA-Glu + L-Glutamate + H+ -> AMP + L-Glutamyl-tRNA-Glu + PPi  (cytosol)
   Genes: peg_3107

4. ATP:cobinamide Cobeta-adenosyltransferase, EC 2.5.1.17
   Cobinamide + ATP <-> Triphosphate + Adenosyl cobinamide  (cytosol)
   Genes: peg_3418

5. ATP:cob(I)yrinic acid-a,c-diamide Cobeta-adenosyltransferase, EC 2.5.1.17
   ATP + Cob(I)yrinate diamide <-> Triphosphate + Adenosyl cobyrinate diamide  (cytosol)
   Genes: peg_3418

6. cob(I)alamin adenosyltransferase, EC 2.5.1.17
   ATP + Cbl <-> Triphosphate + Calomide  (cytosol)
   Genes: peg_3418

7. Adenosylcobalamin 5'-phosphate synthase, EC 2.7.8.26
   Adenosylcobinamide-GDP + alpha-Ribazole <-> GMP + Calomide  (cytosol)
   Genes: peg_3419

8. adenosylcobyric acid synthase (glutamine-hydrolysing), EC 6.3.5.10
   4 L-Glutamine + 4 H2O + 4 ATP + Adenosyl cobyrinate diamide <-> 4 Phosphate + Adenosylcobyric acid + 4 ADP + 4 L-Glutamate + 4 H+  (cytosol)
   Genes: peg_1068

9. Adenosyl cobinamide kinase, EC 2.7.1.156
   ATP + Adenosyl cobinamide <-> ADP + H+ + Adenosyl cobinamide phosphate  (cytosol)
   Genes: peg_1073

10. Adenosyl cobinamide phosphate guanyltransferase, EC 2.7.7.62
   H+ + Adenosyl cobinamide phosphate + GTP <-> Adenosylcobinamide-GDP + PPi  (cytosol)
   Genes: peg_1073

11. rxn04413, EC 2.7.1.156
   Adenosyl cobinamide + GTP <-> GDP + H+ + Adenosyl cobinamide phosphate  (cytosol)
   Genes: peg_1073

12. 5-Aminolevulinate hydro-lyase(adding 5-aminolevulinate and, EC 4.2.1.24
   2 5-Aminolevulinate -> 2 H2O + H+ + Porphobilinogen  (cytosol)
   Genes: peg_2341

13. Porphobilinogen ammonia-lyase (polymerizing), EC 2.5.1.61, 4.3.1.8
   H2O + 4 Porphobilinogen -> 4 NH3 + Hydroxymethylbilane  (cytosol)
   Genes: peg_5718 and peg_5719

14. Hydroxymethylbilane hydro-lyase(cyclizing), EC 4.2.1.75
   Hydroxymethylbilane <-> H2O + UroporphyrinogenIII  (cytosol)
   Genes: peg_5720

15. S-Adenosyl-L-methionine:uroporphyrin-III C-methyltransferase, EC 2.1.1.107
   UroporphyrinogenIII + 2 S-Adenosyl-L-methionine <-> 2 S-Adenosyl-homocysteine + Precorrin 2 + 2 H+  (cytosol)
   Genes: peg_4799 or peg_5519 or peg_3680

16. S-Adenosyl-L-methionine:uroporphyrin-III C-methyltransferase, EC 1.3.1.76
   NAD + Precorrin 2 <-> NADH + H+ + Sirohydrochlorin  (cytosol)
   Genes: peg_4799 or peg_5519 or peg_3680 or peg_931

17. S-Adenosyl-L-methionine:uroporphyrin-III C-methyltransferase, EC 4.99.1.4
   Siroheme + 2 H+ <-> Fe2+ + Sirohydrochlorin  (cytosol)
   Genes: peg_5519 or peg_931

18. Protoporphyrin ferro-lyase, EC 4.99.1.1
   Fe2+ + Protoporphyrin <-> Heme + 2 H+  (cytosol)
   Genes: peg_3259

19. Heme O synthase, EC 2.5.1.-
   Farnesyldiphosphate + H2O + Heme <-> hemeO + PPi  (cytosol)
   Genes: peg_2396

20. Uroporphyrinogen-III carboxy-lyase, EC 4.1.1.37
   UroporphyrinogenIII + 4 H+ <-> CoproporphyrinogenIII + 4 CO2  (cytosol)
   Genes: peg_5622

21. coproporphyrinogen-III:S-adenosyl-L-methionine, EC 1.3.98.3, 1.3.99.22
   CoproporphyrinogenIII + 2 S-Adenosyl-L-methionine <-> 2 L-Methionine + 2 5'-Deoxyadenosine + ProtoporphyrinogenIX + 2 CO2  (cytosol)
   Genes: peg_5683

22. Coproporphyrinogen:oxygen oxidoreductase(decarboxylating), EC 1.3.3.3
   CoproporphyrinogenIII + O2 + 2 H+ <-> 2 H2O + ProtoporphyrinogenIX + 2 CO2  (cytosol)
   Genes: peg_5748

23. Nicotinate-nucleotide:dimethylbenzimidazole, EC 2.4.2.21
   Nicotinate ribonucleotide + Dimethylbenzimidazole <-> alpha-Ribazole 5'-phosphate + Niacin + H+  (cytosol)
   Genes: peg_3420

24. alpha-ribazole 5-phosphate phosphatase, EC 3.1.3.73
   alpha-Ribazole 5'-phosphate + H2O -> Phosphate + alpha-Ribazole + H+  (cytosol)
   Genes: peg_1072

25. Uroporphyrinogen I carboxy-lyase, EC 4.1.1.37
   UroporphyrinogenI + 4 H+ <-> 4 CO2 + CoproporphyrinogenI  (cytosol)
   Genes: peg_5622

Genes: peg_2753, peg_3107, peg_4799, peg_5519, peg_3680, peg_931, peg_5683, peg_5748, peg_2396, peg_3418, peg_5111, peg_1068, peg_3419, peg_1073, peg_2341, peg_3420, peg_3259, peg_5622, peg_1072, peg_5718, peg_5719, peg_5720

Subsystem: Porphyrin and chlorophyll metabolism